# Biosynthesis of secondary metabolites - Pseudorhizobium banfieldiae (part 2 of 3)
KEGG pathway rht01110
Organism: Pseudorhizobium banfieldiae (Prokaryotes > Bacteria > Alphaproteobacteria > Pseudorhizobium)
Derived from the reference map by orthology, which does not show that the pathway is active here.

Ubiquinone biosynthesis, O2-independent, prokaryotes, chorismate (+ polyprenyl-PP) => ubiquinol (module M00989, partly present)
7) 2-Methoxy-6-all-trans-polyprenyl-1,4-benzoquinol <=> 5-Methoxy-2-methyl-3-(all-trans-polyprenyl)benzene-1,4-diol. S-Adenosyl-L-methionine + 2-Methoxy-6-all-trans-polyprenyl-1,4-benzoquinol <=> S-Adenosyl-L-homocysteine + 5-Methoxy-2-methyl-3-(all-trans-polyprenyl)benzene-1,4-diol (R09737, EC 2.1.1.201). Catalysed by demethylmenaquinone methyltransferase / 2-methoxy-6-polyprenyl-1,4-benzoquinol methylase: ubiE (NT26_4299).
8) 5-Methoxy-2-methyl-3-(all-trans-polyprenyl)benzene-1,4-diol <=> 3-Demethylubiquinol. 5-Methoxy-2-methyl-3-(all-trans-polyprenyl)benzene-1,4-diol + Prephenate + Acceptor <=> 3-Demethylubiquinol + Phenylpyruvate + CO2 + Reduced acceptor (R13441, EC 1.97.1.15). Catalysed by 2-(all-trans-polyprenyl)phenol 6-hydroxylase (prephenate) UbiU: yhbU; 2-(all-trans-polyprenyl)phenol 6-hydroxylase (prephenate) UbiV: NT26_3006.
9) 3-Demethylubiquinol <=> Ubiquinol. S-Adenosyl-L-methionine + 3-Demethylubiquinol <=> S-Adenosyl-L-homocysteine + Ubiquinol (R12657, EC 2.1.1.64). Catalysed by 2-polyprenyl-6-hydroxyphenyl methylase / 3-demethylubiquinone-9 3-methyltransferase: ubiG.

Siroheme biosynthesis, glutamyl-tRNA => siroheme (module M00846, partly present)
1) L-Glutamyl-tRNA(Glu) <=> (S)-4-Amino-5-oxopentanoate. Reaction R04109. No gene is listed for this step.
2) (S)-4-Amino-5-oxopentanoate <=> 5-Aminolevulinate. Reaction R02272. No gene is listed for this step.
3) 5-Aminolevulinate <=> Porphobilinogen. Reaction R00036 (hemB), as in step 4 of module M00121.
4) Porphobilinogen <=> Hydroxymethylbilane. Reaction R00084 (hemC), as in step 5 of module M00121.
5) Hydroxymethylbilane <=> Uroporphyrinogen III. Reaction R03165 (NT26_3506), as in step 6 of module M00121.
6) Uroporphyrinogen III <=> Precorrin 2. 2 S-Adenosyl-L-methionine + Uroporphyrinogen III <=> 2 S-Adenosyl-L-homocysteine + Precorrin 2 (R03194, EC 2.1.1.107). Catalysed by uroporphyrin-III C-methyltransferase / precorrin-2 dehydrogenase / sirohydrochlorin ferrochelatase: cysG (NT26_1642), cysG (NT26_3208); uroporphyrin-III C-methyltransferase: cobA (NT26_3132).
7) Precorrin 2 <=> Sirohydrochlorin. Precorrin 2 + NAD+ <=> Sirohydrochlorin + NADH + H+ (R03947, EC 1.3.1.76). Catalysed by uroporphyrin-III C-methyltransferase / precorrin-2 dehydrogenase / sirohydrochlorin ferrochelatase: cysG.
8) Sirohydrochlorin <=> Siroheme. Siroheme + 2 H+ <=> Fe2+ + Sirohydrochlorin (R02864, EC 4.99.1.4). Catalysed by uroporphyrin-III C-methyltransferase / precorrin-2 dehydrogenase / sirohydrochlorin ferrochelatase: cysG.

Ornithine-ammonia cycle (module M00978, partly present)
1) Ammonia <=> L-Glutamine. ATP + L-Glutamate + Ammonia <=> ADP + Orthophosphate + L-Glutamine (R00253, EC 6.3.1.2). Catalysed by glutamine synthetase: glnA (NT26_0267), glnA (NT26_0296), NT26_0955, glnA (NT26_1809), NT26_2189, glnII (NT26_3725).
2) L-Glutamine <=> Carbamoyl phosphate. 2 ATP + L-Glutamine + HCO3- + H2O <=> 2 ADP + Orthophosphate + L-Glutamate + Carbamoyl phosphate (R00575, EC 6.3.5.5). Catalysed by carbamoyl-phosphate synthase large subunit: carB (NT26_2285); carbamoyl-phosphate synthase small subunit: carA (NT26_2281).
3) Carbamoyl phosphate <=> L-Citrulline. Carbamoyl phosphate + L-Ornithine <=> Orthophosphate + L-Citrulline (R01398, EC 2.1.3.3). Catalysed by ornithine carbamoyltransferase: argF (NT26_0083).
4) L-Citrulline <=> N-(L-Arginino)succinate. ATP + L-Citrulline + L-Aspartate <=> AMP + Diphosphate + N-(L-Arginino)succinate (R01954, EC 6.3.4.5). Catalysed by argininosuccinate synthase: argG (NT26_3520).
5) N-(L-Arginino)succinate <=> L-Arginine. N-(L-Arginino)succinate <=> Fumarate + L-Arginine (R01086, EC 4.3.2.1). Catalysed by argininosuccinate lyase: argH (NT26_3417).
6) L-Arginine <=> CO2 + Ammonia. Reaction R13308. No gene is listed for this step.

Phenylalanine biosynthesis, chorismate => phenylpyruvate => phenylalanine (module M00024, partly present)
1) Chorismate <=> Prephenate (R01715, EC 5.4.99.5). Catalysed by chorismate mutase: tyrA (NT26_3555).
2) Prephenate <=> Phenylpyruvate. Prephenate <=> Phenylpyruvate + H2O + CO2 (R01373, EC 4.2.1.51). Catalysed by prephenate dehydratase: pheA (NT26_4039).
3) Phenylpyruvate <=> L-Phenylalanine. L-Phenylalanine + 2-Oxoglutarate <=> Phenylpyruvate + L-Glutamate (R00694, EC 2.6.1.1, 2.6.1.9). Catalysed by aspartate aminotransferase: aatA (NT26_2306); histidinol-phosphate aminotransferase: hisCch, hisC.

C10-C20 isoprenoid biosynthesis, bacteria (module M00364, partly present)
1) Dimethylallyl diphosphate + Isopentenyl diphosphate <=> Geranyl diphosphate. Dimethylallyl diphosphate + Isopentenyl diphosphate <=> Diphosphate + Geranyl diphosphate (R01658, EC 2.5.1.1). Catalysed by farnesyl diphosphate synthase: NT26_3609.
2) Geranyl diphosphate + Isopentenyl diphosphate <=> trans,trans-Farnesyl diphosphate. Geranyl diphosphate + Isopentenyl diphosphate <=> Diphosphate + trans,trans-Farnesyl diphosphate (R02003, EC 2.5.1.10). Catalysed by farnesyl diphosphate synthase: NT26_3609.
3) trans,trans-Farnesyl diphosphate + Isopentenyl diphosphate <=> Geranylgeranyl diphosphate. Reaction R02061. No gene is listed for this step.

Further reactions
* Geranylgeranyl diphosphate <=> Prephytoene diphosphate. 2 Geranylgeranyl diphosphate <=> Diphosphate + Prephytoene diphosphate (R02065, EC 2.5.1.32). Catalysed by 15-cis-phytoene synthase: crtB (NT26_1586).
* Prephytoene diphosphate <=> 15-cis-Phytoene. Prephytoene diphosphate <=> Diphosphate + 15-cis-Phytoene (R04218, EC 2.5.1.32). Catalysed by 15-cis-phytoene synthase: crtB.
* Acetyl-CoA <=> Acetoacetyl-CoA. 2 Acetyl-CoA <=> CoA + Acetoacetyl-CoA (R00238, EC 2.3.1.9). Catalysed by acetyl-CoA C-acetyltransferase: NT26_0120, phbA (NT26_3604), NT26_3632.
* trans-Anhydromevalonate 5-phosphate <=> Isopentenyl phosphate. trans-Anhydromevalonate 5-phosphate <=> Isopentenyl phosphate + CO2 (R12895, EC 4.1.1.126). Catalysed by flavin prenyltransferase: bsdB.
* (5S,6S)-6-Amino-5-hydroxycyclohexa-1,3-diene-1-carboxylate <=> (1R,6S)-6-Amino-5-oxocyclohex-2-ene-1-carboxylate (R09707, EC 5.3.3.17). Catalysed by trans-2,3-dihydro-3-hydroxyanthranilate isomerase: NT26_2078.
* D-Ribulose 1,5-bisphosphate <=> 2-Phosphoglycolate + 3-Phospho-D-glycerate. D-Ribulose 1,5-bisphosphate + Oxygen <=> 3-Phospho-D-glycerate + 2-Phosphoglycolate (R03140, EC 4.1.1.39). Catalysed by ribulose-bisphosphate carboxylase large chain: cbbL (NT26_0670); ribulose-bisphosphate carboxylase small chain: cbbS (NT26_0669).
* 2-Phosphoglycolate <=> Glycolate. 2-Phosphoglycolate + H2O <=> Glycolate + Orthophosphate (R01334, EC 3.1.3.18). Catalysed by phosphoglycolate phosphatase: NT26_0429, NT26_0666, NT26_1720, gph (NT26_1909).
* Glycolate + Oxygen <=> Glyoxylate + Hydrogen peroxide (R00475, EC 1.1.3.15). Catalysed by glycolate dehydrogenase FAD-linked subunit: glcD (NT26_0397), glcD (NT26_p10252); glycolate dehydrogenase FAD-binding subunit: NT26_0398, glcE (NT26_p10253); glycolate dehydrogenase iron-sulfur subunit: glcF (NT26_0399), glcF (NT26_p10254).
* Hydrogen peroxide <=> Oxygen. 2 Hydrogen peroxide <=> Oxygen + 2 H2O (R00009, EC 1.11.1.6). Catalysed by catalase: katA (NT26_0389), katA (NT26_3975).
* Glycine <=> L-Serine. 5,10-Methylenetetrahydrofolate + Glycine + H2O <=> Tetrahydrofolate + L-Serine (R00945, EC 2.1.2.1). Catalysed by glycine hydroxymethyltransferase: glyA (NT26_1192).
* Hydroxypyruvate <=> D-Glycerate. D-Glycerate + NAD+ <=> Hydroxypyruvate + NADH + H+ (R01388, EC 1.1.1.26, 1.1.1.81). Catalysed by glyoxylate reductase: NT26_4046; glyoxylate/hydroxypyruvate reductase: NT26_4091.
* Hydroxypyruvate <=> D-Glycerate. D-Glycerate + NADP+ <=> Hydroxypyruvate + NADPH + H+ (R01392, EC 1.1.1.79, 1.1.1.81). Catalysed by glyoxylate/hydroxypyruvate reductase: NT26_4091.
* Glycine <=> Ammonia. Glycine + Tetrahydrofolate + NAD+ <=> 5,10-Methylenetetrahydrofolate + Ammonia + CO2 + NADH + H+ (R01221, EC 1.4.1.27). Catalysed by glycine cleavage system P protein (glycine dehydrogenase): gcvP (NT26_1937); dihydrolipoyl dehydrogenase: lpD (NT26_1623), lpdV (NT26_2591), lpd (NT26_3485); glycine cleavage system T protein (aminomethyltransferase): gcvT (NT26_1935); glycine cleavage system H protein: gcvH (NT26_1936).
* Demethylmenaquinol <=> Menaquinol. Demethylmenaquinol + S-Adenosyl-L-methionine <=> Menaquinol + S-Adenosyl-L-homocysteine (R09736, EC 2.1.1.163). Catalysed by demethylmenaquinone methyltransferase / 2-methoxy-6-polyprenyl-1,4-benzoquinol methylase: ubiE.
* 2-Polyprenyl-6-methoxyphenol <=> 2-Methoxy-6-all-trans-polyprenyl-1,4-benzoquinol. 2-Polyprenyl-6-methoxyphenol + Oxygen <=> 2-Methoxy-6-all-trans-polyprenyl-1,4-benzoquinol + H2O (R12658, EC 1.14.13.-). Catalysed by 2-octaprenyl-6-methoxyphenol hydroxylase: NT26_1826, NT26_3579.
* D-Mannose 6-phosphate <=> D-Mannose 1-phosphate (R01818, EC 5.4.2.8). Catalysed by phosphomannomutase: noeK (NT26_0298).
* D-Mannose 1-phosphate <=> GDP-mannose. GTP + D-Mannose 1-phosphate <=> Diphosphate + GDP-mannose (R00885, EC 2.7.7.13). Catalysed by mannose-1-phosphate guanylyltransferase: noeJ (NT26_2748).
* Glycine <=> 5-Aminolevulinate. Succinyl-CoA + Glycine <=> 5-Aminolevulinate + CoA + CO2 (R00830, EC 2.3.1.37). Catalysed by 5-aminolevulinate synthase: hemA (NT26_3460).
* Anthranilate <=> Anthraniloyl-CoA. ATP + Anthranilate + CoA <=> AMP + Diphosphate + Anthraniloyl-CoA (R00982, EC 6.2.1.32). Catalysed by 2-aminobenzoate-CoA ligase: NT26_3982.
* Anthraniloyl-CoA <=> 2-Methylquinolin-4-ol. Anthraniloyl-CoA + 2 Malonyl-CoA <=> 2-Methylquinolin-4-ol + 3 CO2 + 3 CoA (R12049, EC 2.3.1.-). Catalysed by acyl carrier protein: NT26_0583, NT26_1130.
* Indoleglycerol phosphate <=> Indole. Indoleglycerol phosphate <=> Indole + D-Glyceraldehyde 3-phosphate (R02340, EC 4.2.1.20). Catalysed by tryptophan synthase alpha chain: trpA; tryptophan synthase beta chain: trpB.
* L-Methionine <=> S-Adenosyl-L-methionine. Orthophosphate + Diphosphate + S-Adenosyl-L-methionine <=> ATP + L-Methionine + H2O (R00177, EC 2.5.1.6). Catalysed by S-adenosylmethionine synthetase: metK (NT26_0033).
* L-Arogenate <=> L-Tyrosine. L-Arogenate + NAD+ <=> L-Tyrosine + CO2 + NADH + H+ (R00732, EC 1.3.1.43). Catalysed by cyclohexadieny/prephenate dehydrogenase: tyrC (NT26_3431).
* L-Arogenate <=> L-Phenylalanine. L-Arogenate <=> L-Phenylalanine + H2O + CO2 (R00691, EC 4.2.1.51). Catalysed by prephenate dehydratase: pheA.
* 3-Dehydroshikimate <=> 3,4-Dihydroxybenzoate. 3-Dehydroshikimate <=> 3,4-Dihydroxybenzoate + H2O (R01627, EC 4.2.1.118). Catalysed by 3-dehydroshikimate dehydratase: hppD (NT26_0313).
* L-Glutamate + L-Cysteine => gamma-L-Glutamyl-L-cysteine. ATP + L-Glutamate + L-Cysteine <=> ADP + Orthophosphate + gamma-L-Glutamyl-L-cysteine (R00894, EC 6.3.2.2). Catalysed by glutamate---cysteine ligase: GSH (NT26_0393).
* trans,trans-Farnesyl diphosphate <=> di-trans,poly-cis-Undecaprenyl diphosphate. trans,trans-Farnesyl diphosphate + 8 Isopentenyl diphosphate <=> di-trans,poly-cis-Undecaprenyl diphosphate + 8 Diphosphate (R06447, EC 2.5.1.31). Catalysed by undecaprenyl diphosphate synthase: ispU (NT26_1603).
* trans,trans-Farnesyl diphosphate <=> all-trans-Octaprenyl diphosphate. trans,trans-Farnesyl diphosphate + 5 Isopentenyl diphosphate <=> all-trans-Octaprenyl diphosphate + 5 Diphosphate (R09248, EC 2.5.1.90). Catalysed by octaprenyl-diphosphate synthase: ispB (NT26_0451).
* Acyl-carrier protein + Malonyl-CoA <=> Malonyl-[acyl-carrier protein]. Malonyl-CoA + Acyl-carrier protein <=> CoA + Malonyl-[acyl-carrier protein] (R01626, EC 2.3.1.39). Catalysed by [acyl-carrier-protein] S-malonyltransferase: fabD (NT26_1128).
* Acetyl-CoA <=> Malonyl-CoA. ATP + Acetyl-CoA + HCO3- <=> ADP + Orthophosphate + Malonyl-CoA (R00742, EC 6.4.1.2). Catalysed by acetyl-CoA carboxylase, biotin carboxylase subunit: accC (NT26_1326); acetyl-CoA carboxylase carboxyl transferase subunit alpha: accA (NT26_3451); acetyl-CoA carboxylase carboxyl transferase subunit beta: accD (NT26_3851); acetyl-CoA carboxylase biotin carboxyl carrier protein: accB (NT26_1327).
* Acetaldehyde <=> Acetate. Acetaldehyde + NAD+ + H2O <=> Acetate + NADH + H+ (R00710, EC 1.2.1.3). Catalysed by aldehyde dehydrogenase (NAD+): alkH (NT26_1664), betB (NT26_2456), NT26_2571.
* Acetate <=> Acetyl-CoA. ATP + Acetate + CoA <=> AMP + Diphosphate + Acetyl-CoA (R00235, EC 6.2.1.1). Catalysed by acetyl-CoA synthetase: NT26_3400, acsA (NT26_3811), acsA (NT26_p10255).
* cis-beta-D-Glucosyl-2-hydroxycinnamate <=> cis-2-Hydroxycinnamate. cis-beta-D-Glucosyl-2-hydroxycinnamate + H2O <=> cis-2-Hydroxycinnamate + D-Glucose (R04998, EC 3.2.1.21). Catalysed by beta-glucosidase: abg (NT26_2812).
* Malonyl-CoA <=> Dodecanoyl-[acyl-carrier protein]. Malonyl-CoA + Acetyl-CoA <=> Dodecanoyl-[acyl-carrier protein] (R11671). Catalysed by 3-oxoacyl-[acyl-carrier protein] reductase: NT26_0346, NT26_0702, fabG (NT26_0715), NT26_0941, fabG (NT26_1129), NT26_2789, NT26_3071, NT26_4194; enoyl-[acyl-carrier protein] reductase I: fabI (NT26_0505), fabI (NT26_3965); [acyl-carrier-protein] S-malonyltransferase: fabD.
* L-Aspartate <=> Oxaloacetate. L-Aspartate + 2-Oxoglutarate <=> Oxaloacetate + L-Glutamate (R00355, EC 2.6.1.1). Catalysed by aspartate aminotransferase: aatA.
* Oxaloacetate <=> Phosphoenolpyruvate. ATP + Oxaloacetate <=> ADP + Phosphoenolpyruvate + CO2 (R00341, EC 4.1.1.49). Catalysed by phosphoenolpyruvate carboxykinase (ATP): pckA (NT26_3866).
* Pyruvate <=> Phosphoenolpyruvate. ATP + Pyruvate + H2O <=> AMP + Phosphoenolpyruvate + Orthophosphate (R00199, EC 2.7.9.2). Catalysed by pyruvate, water dikinase: ppsA (NT26_3015).
* Pyruvate <=> Phosphoenolpyruvate. ATP + Pyruvate <=> ADP + Phosphoenolpyruvate (R00200, EC 2.7.1.40). Catalysed by pyruvate kinase: pyk (NT26_2713).
* Pyruvate <=> Acetyl-CoA. Pyruvate + CoA + NAD+ <=> Acetyl-CoA + CO2 + NADH + H+ (R00209, EC 1.2.1.104). Catalysed by pyruvate dehydrogenase E1 component subunit alpha: pdhA (NT26_1618); pyruvate dehydrogenase E1 component subunit beta: pdhB (NT26_1619); dihydrolipoyl dehydrogenase: lpD, lpdV, lpd; pyruvate dehydrogenase E2 component (dihydrolipoyllysine-residue acetyltransferase): pdhC (NT26_1620).
* 4-Coumarate <=> 4-Hydroxystyrene. 4-Coumarate <=> 4-Hydroxystyrene + CO2 (R02952, EC 4.1.1.102). Catalysed by flavin prenyltransferase: bsdB.
* L-Tyrosine <=> 3-(4-Hydroxyphenyl)pyruvate. L-Tyrosine + 2-Oxoglutarate <=> 3-(4-Hydroxyphenyl)pyruvate + L-Glutamate (R00734, EC 2.6.1.1, 2.6.1.9). Catalysed by aspartate aminotransferase: aatA; histidinol-phosphate aminotransferase: hisCch, hisC.
* Dimethylallyl diphosphate <=> tRNA containing 6-isopentenyladenosine. Dimethylallyl diphosphate + tRNA adenine <=> Diphosphate + tRNA containing 6-isopentenyladenosine (R01122, EC 2.5.1.75). Catalysed by tRNA dimethylallyltransferase: miaA (NT26_2100).
* Dimethylallyl diphosphate <=> 1-Hydroxy-2-methyl-2-butenyl 4-diphosphate. Dimethylallyl diphosphate + 2 Oxidized ferredoxin + H2O <=> 1-Hydroxy-2-methyl-2-butenyl 4-diphosphate + 2 Reduced ferredoxin + 2 H+ (R08210, EC 1.17.7.4). Catalysed by 4-hydroxy-3-methylbut-2-en-1-yl diphosphate reductase: ispH.
* Menaquinone <=> Menaquinol. Menaquinone + H+ + NADH <=> Menaquinol + NAD+ (R02964, EC 1.6.5.2). Catalysed by NAD(P)H dehydrogenase (quinone): wrbA (NT26_1531).
* Phylloquinol <=> Phylloquinone. Phylloquinone + NADH + H+ <=> Phylloquinol + NAD+ (R03816, EC 1.6.5.2). Catalysed by NAD(P)H dehydrogenase (quinone): wrbA.
* 2-Oxoglutarate <=> Succinyl-CoA. 2-Oxoglutarate + CoA + NAD+ <=> Succinyl-CoA + CO2 + NADH + H+ (R08549, EC 1.2.1.105). Catalysed by 2-oxoglutarate dehydrogenase E1 component: sucA (NT26_3489); dihydrolipoyl dehydrogenase: lpD, lpdV, lpd; 2-oxoglutarate dehydrogenase E2 component (dihydrolipoamide succinyltransferase): sucB (NT26_3488).
* L-Glutamate <=> 2-Oxoglutarate. 2 L-Glutamate + NADP+ <=> L-Glutamine + 2-Oxoglutarate + NADPH + H+ (R00114, EC 1.4.1.13). Catalysed by glutamate synthase (NADPH) large chain: gltB (NT26_2738); glutamate synthase (NADPH) small chain: gltD (NT26_2736).
* L-Glutamate <=> L-Glutamyl 5-phosphate. ATP + L-Glutamate <=> ADP + L-Glutamyl 5-phosphate (R00239, EC 2.7.2.11). Catalysed by glutamate 5-kinase: proB (NT26_3173).
* L-Glutamate <=> N-Acetyl-L-glutamate. Acetyl-CoA + L-Glutamate <=> CoA + N-Acetyl-L-glutamate (R00259, EC 2.3.1.1). Catalysed by glutamate N-acetyltransferase / amino-acid N-acetyltransferase: argJ (NT26_3395).
* N-Acetyl-L-glutamate <=> N-Acetyl-L-glutamate 5-phosphate. ATP + N-Acetyl-L-glutamate <=> ADP + N-Acetyl-L-glutamate 5-phosphate (R02649, EC 2.7.2.8). Catalysed by acetylglutamate kinase: argB (NT26_0051).
* Uroporphyrinogen I <=> Coproporphyrinogen I. Uroporphyrinogen I <=> Coproporphyrinogen I + 4 CO2 (R04972, EC 4.1.1.37). Catalysed by uroporphyrinogen decarboxylase: hemE.
* Heme <=> Heme O. Heme + H2O + trans,trans-Farnesyl diphosphate <=> Heme O + Diphosphate (R07411, EC 2.5.1.141). Catalysed by heme o synthase: coxE (NT26_0516).
* Heme O <=> Heme A. Heme O + H2O + 2 Acceptor <=> Heme A + 2 Reduced acceptor (R07412, EC 1.17.99.9). Catalysed by heme a synthase: NT26_1239.
* Heme <=> Biliverdin-IX-delta. Heme + 3 Reduced acceptor + 3 Oxygen <=> Biliverdin-IX-delta + CO + Fe2+ + 3 Acceptor + 3 H2O (R11816, EC 1.14.99.58). Catalysed by heme oxygenase (biliverdin-IX-beta and delta-forming): NT26_2397.
* 3-Phospho-D-glycerate <=> 3-Phospho-D-glyceroyl phosphate. ATP + 3-Phospho-D-glycerate <=> ADP + 3-Phospho-D-glyceroyl phosphate (R01512, EC 2.7.2.3). Catalysed by phosphoglycerate kinase: cbbK (NT26_2687).
* 3-Phospho-D-glycerate <=> 3-Phosphonooxypyruvate. 3-Phospho-D-glycerate + NAD+ <=> 3-Phosphonooxypyruvate + NADH + H+ (R01513, EC 1.1.1.95). Catalysed by D-3-phosphoglycerate dehydrogenase / 2-oxoglutarate reductase: serA (NT26_2648), NT26_4110.
* L-Serine <=> Pyruvate. L-Serine <=> Pyruvate + Ammonia (R00220, EC 4.3.1.17, 4.3.1.19). Catalysed by L-serine dehydratase: sdaA (NT26_1740); threonine dehydratase: ilvA (NT26_1534), SRY (NT26_3619), NT26_3908.
* L-Serine <=> O-Phospho-L-serine. O-Phospho-L-serine + H2O <=> L-Serine + Orthophosphate (R00582, EC 3.1.3.3). Catalysed by phosphoserine phosphatase: NT26_2101.
* O-Phospho-L-serine <=> 3-Phosphonooxypyruvate. O-Phospho-L-serine + 2-Oxoglutarate <=> 3-Phosphonooxypyruvate + L-Glutamate (R04173, EC 2.6.1.52). Catalysed by phosphoserine aminotransferase: serC (NT26_2649).
* L-Cystathionine <=> L-Homocysteine. L-Cystathionine + H2O <=> L-Homocysteine + Ammonia + Pyruvate (R01286, EC 4.4.1.13). Catalysed by cysteine-S-conjugate beta-lyase: metC (NT26_2051).
* L-Homocysteine <=> L-Methionine. 5-Methyltetrahydrofolate + L-Homocysteine <=> Tetrahydrofolate + L-Methionine (R00946, EC 2.1.1.13). Catalysed by 5-methyltetrahydrofolate--homocysteine methyltransferase: metH (NT26_2199).
* 2-(2'-Methylthio)ethylmalic acid <=> 3-(2'-Methylthio)ethylmalic acid (R08620, EC 4.2.1.170). Catalysed by 3-isopropylmalate/(R)-2-methylmalate dehydratase large subunit: leuC.
* 2-Oxo-5-methylthiopentanoic acid <=> Homomethionine. 2-Oxo-5-methylthiopentanoic acid + L-Amino acid <=> Homomethionine + 2-Oxo acid (R08622, EC 2.6.1.-). Catalysed by branched-chain amino acid aminotransferase: ilvE.
* D-Glycerate <=> 2-Phospho-D-glycerate. D-Glycerate + ATP <=> 2-Phospho-D-glycerate + ADP (R08572, EC 2.7.1.165). Catalysed by glycerate 2-kinase: ttuD (NT26_3755).
* 2-Phospho-D-glycerate <=> Phosphoenolpyruvate. 2-Phospho-D-glycerate <=> Phosphoenolpyruvate + H2O (R00658, EC 4.2.1.11). Catalysed by enolase 1/2/3: eno (NT26_1616).
* 2-Phospho-D-glycerate <=> 3-Phospho-D-glycerate (R01518, EC 5.4.2.11). Catalysed by 2,3-bisphosphoglycerate-dependent phosphoglycerate mutase: gpmA (NT26_4081).
* Ammonia <=> L-Glutamine. L-Glutamine + H2O <=> L-Glutamate + Ammonia (R00256, EC 3.5.1.2, 6.3.5.5). Catalysed by glutaminase: glsA (NT26_0884), glsA (NT26_3995); carbamoyl-phosphate synthase large subunit: carB; carbamoyl-phosphate synthase small subunit: carA; phosphoribosylformylglycinamidine synthase subunit PurQ / glutaminase: purQ (NT26_1880).
* L-Proline <=> (S)-1-Pyrroline-5-carboxylate. L-Proline + NAD+ <=> (S)-1-Pyrroline-5-carboxylate + NADH + H+ (R01248, EC 1.5.1.2). Catalysed by pyrroline-5-carboxylate reductase: proC (NT26_2316).
* L-Proline <=> (S)-1-Pyrroline-5-carboxylate. L-Proline + NADP+ <=> (S)-1-Pyrroline-5-carboxylate + NADPH + H+ (R01251, EC 1.5.1.2). Catalysed by pyrroline-5-carboxylate reductase: proC.
* L-Proline <=> (S)-1-Pyrroline-5-carboxylate. L-Proline + Quinone <=> (S)-1-Pyrroline-5-carboxylate + Hydroquinone (R01253, EC 1.5.5.2). Catalysed by RHH-type transcriptional regulator, proline utilization regulon repressor / proline dehydrogenase / delta 1-pyrroline-5-carboxylate dehydrogenase: putA (NT26_3637).
* ATP + Glycerol <=> ADP + sn-Glycerol 3-phosphate (R00847, EC 2.7.1.30). Catalysed by glycerol kinase: glpK (NT26_2451).
* Links D-Glyceraldehyde and D-Glycerate. D-Glyceraldehyde + NAD+ + H2O <=> D-Glycerate + NADH + H+ (R01752, EC 1.2.1.3). Catalysed by aldehyde dehydrogenase (NAD+): alkH, betB, NT26_2571.
* CDP-diacylglycerol <=> Phosphatidylserine. CDP-diacylglycerol + L-Serine <=> CMP + Phosphatidylserine (R01800, EC 2.7.8.8). Catalysed by CDP-diacylglycerol---serine O-phosphatidyltransferase: pssA (NT26_1092).
* Phosphatidylserine <=> Phosphatidylethanolamine. Phosphatidylserine <=> Phosphatidylethanolamine + CO2 (R02055, EC 4.1.1.65). Catalysed by phosphatidylserine decarboxylase: psd (NT26_1093).
* Phosphatidylethanolamine <=> Phosphatidate. Phosphatidylethanolamine + H2O <=> Ethanolamine + Phosphatidate (R02051, EC 3.1.4.4). Catalysed by phospholipase D1/2: NT26_0791, NT26_2954.
* Phosphatidate <=> CDP-diacylglycerol. CTP + Phosphatidate <=> Diphosphate + CDP-diacylglycerol (R01799, EC 2.7.7.41). Catalysed by phosphatidate cytidylyltransferase: cdsA (NT26_1604).
* CDP-diacylglycerol <=> Phosphatidylcholine. CDP-diacylglycerol + Choline <=> CMP + Phosphatidylcholine (R05794, EC 2.7.8.24). Catalysed by phosphatidylcholine synthase: pcs (NT26_1825).
* Phosphatidylcholine <=> Phosphatidate. Phosphatidylcholine + H2O <=> Phosphatidate + Choline (R01310, EC 3.1.4.4). Catalysed by phospholipase D1/2: NT26_0791, NT26_2954.
* Phosphatidate <=> 1-Acyl-sn-glycerol 3-phosphate. Phosphatidate + CoA <=> 1-Acyl-sn-glycerol 3-phosphate + Acyl-CoA (R02241, EC 2.3.1.51). Catalysed by 1-acyl-sn-glycerol-3-phosphate acyltransferase: NT26_0582, plsC (NT26_3428).
* 1,2-Diacyl-sn-glycerol <=> Phosphatidate. ATP + 1,2-Diacyl-sn-glycerol <=> ADP + Phosphatidate (R02240, EC 2.7.1.107). Catalysed by diacylglycerol kinase (ATP): dgkA (NT26_1687).
* Phosphatidylethanolamine <=> Phosphatidyl-N-methylethanolamine. S-Adenosyl-L-methionine + Phosphatidylethanolamine <=> S-Adenosyl-L-homocysteine + Phosphatidyl-N-methylethanolamine (R02056, EC 2.1.1.17). Catalysed by phosphatidylethanolamine/phosphatidyl-N-methylethanolamine N-methyltransferase: NT26_4281, NT26_p10156.
* Phosphatidyl-N-methylethanolamine <=> Phosphatidyl-N-dimethylethanolamine. S-Adenosyl-L-methionine + Phosphatidyl-N-methylethanolamine <=> S-Adenosyl-L-homocysteine + Phosphatidyl-N-dimethylethanolamine (R03424, EC 2.1.1.71). Catalysed by phosphatidylethanolamine/phosphatidyl-N-methylethanolamine N-methyltransferase: NT26_4281, NT26_p10156.
* Phosphatidyl-N-dimethylethanolamine <=> Phosphatidylcholine. S-Adenosyl-L-methionine + Phosphatidyl-N-dimethylethanolamine <=> S-Adenosyl-L-homocysteine + Phosphatidylcholine (R01320, EC 2.1.1.71). Catalysed by phosphatidylethanolamine/phosphatidyl-N-methylethanolamine N-methyltransferase: NT26_4281, NT26_p10156.
* ADP <=> ATP. ATP + NDP <=> ADP + Nucleoside triphosphate (R00331, EC 2.7.4.6). Catalysed by nucleoside-diphosphate kinase: ndk (NT26_1150).
* L-Glutamate 5-semialdehyde <=> L-Glutamyl 5-phosphate. L-Glutamate 5-semialdehyde + Orthophosphate + NADP+ <=> L-Glutamyl 5-phosphate + NADPH + H+ (R03313, EC 1.2.1.41). Catalysed by glutamate-5-semialdehyde dehydrogenase: proA (NT26_3174).
* N-Acetyl-L-glutamate 5-semialdehyde <=> N-Acetyl-L-glutamate 5-phosphate. N-Acetyl-L-glutamate 5-semialdehyde + Orthophosphate + NADP+ <=> N-Acetyl-L-glutamate 5-phosphate + NADPH + H+ (R03443, EC 1.2.1.38). Catalysed by N-acetyl-gamma-glutamyl-phosphate reductase: argC (NT26_1240).
* L-Ornithine <=> Putrescine. L-Ornithine <=> Putrescine + CO2 (R00670, EC 4.1.1.17). Catalysed by ornithine decarboxylase: NT26_2796.
* L-Ornithine <=> L-Proline. L-Ornithine <=> L-Proline + Ammonia (R00671, EC 4.3.1.12). Catalysed by ornithine cyclodeaminase: arcB (NT26_3751).
